EMBL GEMs Bacillus infantis NRRL B 14911: Transport, Outer Membrane
Organism: Bacillus infantis NRRL B 14911
17 reactions and 2 genes.
The model file names no subsystems; reactions are grouped by the subsystem or pathway that their identifiers have in BiGG, VMH, KEGG or MetaCyc, so a group may be only a fragment of its pathway.

- 2-Dehydro-D-gluconate [extracellular space] <-> 2-Dehydro-D-gluconate [periplasm]. Ketogluconate transport via diffusion  extracellular to periplasm, no gene assigned.
- 3-Methylbutanoic acid [extracellular space] <-> 3-Methylbutanoic acid [periplasm]. 3-methylbutanoic acid transport via diffusion (extracellular to periplasm), encoded by motB [WP_009792159_1] or WP_022544285.1.
- 4-Hydroxybenzaldehyde [extracellular space] <-> 4-Hydroxybenzaldehyde [periplasm]. 4-hydroxybenzaldehyde transport via diffusion (extracellular to periplasm), encoded by motB [WP_009792159_1] or WP_022544285.1.
- 4-Hydroxybenzoate [extracellular space] <-> 4-Hydroxybenzoate [periplasm]. 4-Hydroxybenzoate transport (extracellular), encoded by motB [WP_009792159_1] or WP_022544285.1.
- Adenosine [extracellular space] <-> Adenosine [periplasm]. Adenosine transport via diffusion (extracellular to periplasm), no gene assigned.
- Benzyl alcohol [periplasm] <-> Benzyl alcohol [extracellular space]. Benzyl alcohol transport via diffusion (extraorganism to periplasm), encoded by motB [WP_009792159_1] or WP_022544285.1.
- Fe-enterobactin [extracellular space] + H+ [periplasm] -> H+ [cytosol] + Fe-enterobactin [periplasm]. Fe-enterobactin transport via ton system (extracellular), no gene assigned.
- Guanine [extracellular space] <-> Guanine [periplasm]. Guanine transport via diffusion (extracellular to periplasm), encoded by motB [WP_009792159_1] or WP_022544285.1.
- Hexadecanoate (n-C16:0) [extracellular space] -> Hexadecanoate (n-C16:0) [periplasm]. Hexadecanoate transport via facilitated irreversible diffusion (extracellular to periplasm), no gene assigned.
- Hexadecenoate (n-C16:1) [extracellular space] -> Hexadecenoate (n-C16:1) [periplasm]. Hexadecenoate transport via facilitated irreversible diffusion (extracellular to periplasm), no gene assigned.
- 4-Hydroxyphenylacetate [extracellular space] <-> 4-Hydroxyphenylacetate [periplasm]. 4-hydroxyphenylacetate transport via diffusion (extracellular to periplasm), no gene assigned.
- Octadecenoate (n-C18:1) [extracellular space] -> Octadecenoate (n-C18:1) [periplasm]. Octadecenoate (n-C18:1) transport via facilitated irreversible diffusion (extracellular to periplasm), no gene assigned.
- Oxalate [extracellular space] <-> Oxalate [periplasm]. Oxalate:Formate antiporter (extracellular to periplasm), encoded by motB [WP_009792159_1] or WP_022544285.1.
- Protoheme [periplasm] -> Protoheme [extracellular space]. Protoheme transport irreversible out via diffusion (periplasm to extracellular), no gene assigned.
- Toluene [extracellular space] <-> Toluene [periplasm]. Toluene  outer membrane porin transport, encoded by motB [WP_009792159_1] or WP_022544285.1.
- Tetradecanoate (n-C14:0) [extracellular space] -> Tetradecanoate (n-C14:0) [periplasm]. Tetradecanoate transport via facilitated irreversible diffusion (extracellular to periplasm), no gene assigned.
- Tetradecenoate (n-C14:1) [extracellular space] -> Tetradecenoate (n-C14:1) [periplasm]. Tetradecenoate transport via facilitated irreversible diffusion (extracellular to periplasm), no gene assigned.

Genes: motB, WP_022544285.1